formate assimilation into 5,10-methylenetetrahydrofolate in an organism or community that the file does not name
Subsystem of GCA_029023785.1 (dienerlab/2026_strain_course), a genome-scale metabolic model of an organism or community that the file does not name. It holds 3 reactions and 2 genes.

1. Formate:tetrahydrofolate ligase (ADP-forming) (rxn00690_c0), EC 6.3.4.3
   ATP + Formate + Tetrahydrofolate -> Phosphate + ADP + 10-Formyltetrahydrofolate  (cytosol)
   Genes: CP118955_1_1309

2. 5,10-Methenyltetrahydrofolate 5-hydrolase(decyclizing) (rxn01211_c0), EC 3.5.4.9
   H2O + 5-10-Methenyltetrahydrofolate <-> H+ + 10-Formyltetrahydrofolate  (cytosol)
   Genes: CP118955_1_1785

3. 5,10-methylenetetrahydrofolate:NADP+ oxidoreductase (rxn00907_c0), EC 1.5.1.5
   NADP + 5-10-Methylenetetrahydrofolate <-> NADPH + 5-10-Methenyltetrahydrofolate  (cytosol)
   Genes: CP118955_1_1785